A KEGG organism pathway
Organism: Mycobacterium liflandii (Prokaryotes > Bacteria > Actinomycetota > Mycobacterium)
Genes are placed on KEGG's reference pathway by orthology. The organism may not use every step.

Reaction sequence 1
(1) D-Fructose 6-phosphate => D-Glucosamine 6-phosphate. L-Glutamine + D-Fructose 6-phosphate <=> L-Glutamate + D-Glucosamine 6-phosphate (R00768, EC 2.6.1.16). Catalysed by glutamine---fructose-6-phosphate transaminase (isomerizing): glmS (MULP_01246).
(2) D-Glucosamine 6-phosphate => alpha-D-Glucosamine 1-phosphate. alpha-D-Glucosamine 1-phosphate <=> D-Glucosamine 6-phosphate (R02060, EC 5.4.2.10). Catalysed by phosphoglucosamine mutase: mrsA (MULP_01240).
(3) alpha-D-Glucosamine 1-phosphate => N-Acetyl-alpha-D-glucosamine 1-phosphate. Acetyl-CoA + alpha-D-Glucosamine 1-phosphate <=> CoA + N-Acetyl-alpha-D-glucosamine 1-phosphate (R05332, EC 2.3.1.157). Catalysed by bifunctional UDP-N-acetylglucosamine pyrophosphorylase / glucosamine-1-phosphate N-acetyltransferase: glmU (MULP_04683).
(4) N-Acetyl-alpha-D-glucosamine 1-phosphate => UDP-N-acetyl-alpha-D-glucosamine. UTP + N-Acetyl-alpha-D-glucosamine 1-phosphate <=> Diphosphate + UDP-N-acetyl-alpha-D-glucosamine (R00416, EC 2.7.7.23). Catalysed by bifunctional UDP-N-acetylglucosamine pyrophosphorylase / glucosamine-1-phosphate N-acetyltransferase: glmU.
(5) UDP-N-acetyl-alpha-D-glucosamine => UDP-N-acetyl-3-(1-carboxyvinyl)-D-glucosamine. Phosphoenolpyruvate + UDP-N-acetyl-alpha-D-glucosamine <=> UDP-N-acetyl-3-(1-carboxyvinyl)-D-glucosamine + Orthophosphate (R00660, EC 2.5.1.7). Catalysed by UDP-N-acetylglucosamine 1-carboxyvinyltransferase: murA (MULP_04248).
(6) UDP-N-acetyl-3-(1-carboxyvinyl)-D-glucosamine => UDP-N-acetylmuramate. UDP-N-acetylmuramate + NAD+ <=> UDP-N-acetyl-3-(1-carboxyvinyl)-D-glucosamine + NADH + H+ (R03191, EC 1.3.1.98). Catalysed by UDP-N-acetylmuramate dehydrogenase: murB (MULP_00829). Alternatively: UDP-N-acetylmuramate + NADP+ <=> UDP-N-acetyl-3-(1-carboxyvinyl)-D-glucosamine + NADPH + H+ (R03192, EC 1.3.1.98). Catalysed by UDP-N-acetylmuramate dehydrogenase: murB.

Reaction sequence 2
(1) alpha-D-Glucose => alpha-D-Glucose 6-phosphate. ATP + alpha-D-Glucose <=> ADP + alpha-D-Glucose 6-phosphate (R01786, EC 2.7.1.2). Catalysed by glucokinase: MULP_01106. Alternatively: Polyphosphate + alpha-D-Glucose <=> Polyphosphate + alpha-D-Glucose 6-phosphate (R02189, EC 2.7.1.63). Catalysed by polyphosphate glucokinase: ppgK (MULP_02183).
(2) alpha-D-Glucose 6-phosphate => D-Glucose 1-phosphate. D-Glucose 1-phosphate <=> alpha-D-Glucose 6-phosphate (R00959, EC 5.4.2.2). Catalysed by phosphoglucomutase: pgmA (MULP_01726).
(3) D-Glucose 1-phosphate => UDP-glucose. UTP + D-Glucose 1-phosphate <=> Diphosphate + UDP-glucose (R00289, EC 2.7.7.9). Catalysed by UTP--glucose-1-phosphate uridylyltransferase: galU (MULP_04737).

Reaction sequence 3
(1) D-Glucose 1-phosphate => dTDP-glucose. dTTP + D-Glucose 1-phosphate <=> Diphosphate + dTDP-glucose (R02328, EC 2.7.7.24). Catalysed by glucose-1-phosphate thymidylyltransferase: rmlA (MULP_00599).
(2) dTDP-glucose => dTDP-4-oxo-6-deoxy-D-glucose. dTDP-glucose <=> dTDP-4-oxo-6-deoxy-D-glucose + H2O (R06513, EC 4.2.1.46). Catalysed by dTDP-glucose 4,6-dehydratase: rmlB (MULP_01214).
(3) dTDP-4-oxo-6-deoxy-D-glucose <=> dTDP-4-dehydro-beta-L-rhamnose (R06514, EC 5.1.3.13). Catalysed by dTDP-4-dehydrorhamnose 3,5-epimerase: rmlC (MULP_01213).
(4) dTDP-4-dehydro-beta-L-rhamnose => dTDP-L-rhamnose. dTDP-L-rhamnose + NADP+ <=> dTDP-4-dehydro-beta-L-rhamnose + NADPH + H+ (R02777, EC 1.1.1.133). Catalysed by dTDP-4-dehydrorhamnose reductase: rmlD (MULP_01436).

Reaction sequence 4
(1) D-Fructose 6-phosphate <=> D-Mannose 6-phosphate. D-Mannose 6-phosphate <=> D-Fructose 6-phosphate (R00772, EC 5.3.1.8). Catalysed by mannose-6-phosphate isomerase: manA (MULP_01447).
(2) D-Mannose 6-phosphate <=> D-Mannose 1-phosphate (R01818, EC 5.4.2.8). Catalysed by phosphomannomutase: pmmB (MULP_01373), pmmA (MULP_01445).
(3) D-Mannose 1-phosphate => GDP-mannose. GTP + D-Mannose 1-phosphate <=> Diphosphate + GDP-mannose (R00885, EC 2.7.7.13). Catalysed by mannose-1-phosphate guanylyltransferase: manB (MULP_01438).

Reaction sequence 5
(1) alpha-D-Galactose => alpha-D-Galactose 1-phosphate. ATP + alpha-D-Galactose <=> ADP + alpha-D-Galactose 1-phosphate (R01092, EC 2.7.1.6). Catalysed by galactokinase: galK (MULP_01057).
(2) alpha-D-Galactose 1-phosphate => UDP-alpha-D-galactose. UDP-glucose + alpha-D-Galactose 1-phosphate <=> D-Glucose 1-phosphate + UDP-alpha-D-galactose (R00955, EC 2.7.7.12). Catalysed by UDPglucose--hexose-1-phosphate uridylyltransferase: galT (MULP_01056).

Reaction sequence 6
(1) UDP-glucose => UDP-glucuronate. UDP-glucose + H2O + 2 NAD+ <=> UDP-glucuronate + 2 NADH + 2 H+ (R00286, EC 1.1.1.22). Catalysed by UDPglucose 6-dehydrogenase: udgA (MULP_00596).
(2) UDP-glucuronate <=> UDP-D-galacturonate (R01385, EC 5.1.3.6). Catalysed by UDP-glucuronate 4-epimerase: MULP_02663.

Reaction sequence 7
(1) UDP-glucose <=> UDP-alpha-D-galactose (R00291, EC 5.1.3.2). Catalysed by UDP-glucose 4-epimerase: galE2 (MULP_00849), galE4 (MULP_01968), galE5 (MULP_03302), galE1 (MULP_05396).
(2) UDP-alpha-D-galactose <=> UDP-alpha-D-galactofuranose (R00505, EC 5.4.99.9). Catalysed by UDP-galactopyranose mutase: glf (MULP_05652).

Reaction sequence 8 (genes listed for only part of it)
(1) D-Glucose 1-phosphate => CDP-glucose. CTP + D-Glucose 1-phosphate <=> Diphosphate + CDP-glucose (R00956, EC 2.7.7.33). Catalysed by glucose-1-phosphate cytidylyltransferase: MULP_03286.
(2) CDP-glucose => CDP-4-dehydro-6-deoxy-D-glucose. CDP-glucose <=> CDP-4-dehydro-6-deoxy-D-glucose + H2O (R02426, EC 4.2.1.45). Catalysed by CDP-glucose 4,6-dehydratase: galE6 (MULP_03284).
(3) CDP-4-dehydro-6-deoxy-D-glucose => CDP-4-dehydro-3,6-dideoxy-D-glucose. CDP-4-dehydro-3,6-dideoxy-D-glucose + NAD+ + H2O <=> CDP-4-dehydro-6-deoxy-D-glucose + NADH + H+ (R03391, EC 1.17.1.1). Catalysed by CDP-4-dehydro-6-deoxyglucose reductase, E1: rfbH (MULP_03285). Alternatively: CDP-4-dehydro-3,6-dideoxy-D-glucose + NADP+ + H2O <=> CDP-4-dehydro-6-deoxy-D-glucose + NADPH + H+ (R03392, EC 1.17.1.1). Catalysed by CDP-4-dehydro-6-deoxyglucose reductase, E1: rfbH.
(4) CDP-4-dehydro-3,6-dideoxy-D-glucose => CDP-abequose. Reaction R08711. No gene is listed for this step.

Further reactions
* UDP-N-acetyl-D-mannosamine => UDP-N-acetyl-D-mannosaminouronate. UDP-N-acetyl-D-mannosamine + 2 NAD+ + H2O <=> UDP-N-acetyl-D-mannosaminouronate + 2 NADH + 2 H+ (R03317, EC 1.1.1.336). Catalysed by UDP-N-acetyl-D-mannosaminuronic acid dehydrogenase: udgL (MULP_03303).
* D-Glucose 1-phosphate => ADP-glucose. ATP + D-Glucose 1-phosphate <=> Diphosphate + ADP-glucose (R00948, EC 2.7.7.27). Catalysed by glucose-1-phosphate adenylyltransferase: glgC (MULP_04398).
* dTDP-6-deoxy-beta-L-talose <=> dTDP-L-rhamnose (R10279, EC 5.1.3.25). Catalysed by dTDP-L-rhamnose 4-epimerase: galE3 (MULP_00910).
* alpha-D-Glucose 6-phosphate <=> D-Fructose 6-phosphate (R13199, EC 5.3.1.9). Catalysed by glucose-6-phosphate isomerase: pgi (MULP_04774).
* UDP-L-arabinose <=> UDP-L-arabinofuranose (R09009, EC 5.4.99.9). Catalysed by UDP-galactopyranose mutase: glf.

The pathway described above: Biosynthesis of nucleotide sugars - Mycobacterium liflandii
KEGG pathway mli01250
Class: Pathway map

Modules complete in this genome
* UDP-Glc biosynthesis, Glc => UDP-Glc (M00549)
* UDP-Gal biosynthesis, Gal => UDP-Gal (M00554)
* dTDP-L-Rha biosynthesis, Glc-1P => dTDP-L-Rha (M00793)
* UDP-GlcNAc biosynthesis, prokaryotes, Fru-6P => UDP-GlcNAc (M00909)
* UDP-MurNAc biosynthesis, Fru-6P => UDP-MurNAc (M00995)
* UDP-GlcA/GalA biosynthesis, UDP-Glc => UDP-GlcA => UDP-GalA (M00999)
* UDP-Galf biosynthesis, UDP-Glc => UDP-Galf (M01004)
* GDP-Man biosynthesis, Fru-6P => GDP-Man (M01000)
